alpha-Linolenic acid metabolism - Campylobacter jejuni subsp. jejuni MTVDSCj20
KEGG pathway cjv00592
Organism: Campylobacter jejuni subsp. jejuni MTVDSCj20 (Prokaryotes > Bacteria > Campylobacterota > Campylobacter)
The steps and any description are KEGG's general ones. This genome's genes are matched to them by orthology.
Class: Metabolism > Lipid metabolism

[Reactions]
  Phosphatidylcholine => (9Z,12Z,15Z)-Octadecatrienoic acid. Phosphatidylcholine + H2O <=> 1-Acyl-sn-glycero-3-phosphocholine + (9Z,12Z,15Z)-Octadecatrienoic acid (R07859, EC 3.1.1.4). Catalysed by phospholipase A1/A2: pldA (MTVDSCj20_1329).
  Phosphatidylcholine => (9Z,12Z,15Z)-Octadecatrienoic acid. Phosphatidylcholine + H2O <=> 2-Acyl-sn-glycero-3-phosphocholine + (9Z,12Z,15Z)-Octadecatrienoic acid (R07860, EC 3.1.1.32). Catalysed by phospholipase A1/A2: pldA.
